One subsystem of iCfel (maureencarey/paradigm), a genome-scale metabolic model of an organism or community that the file does not name: 3 reactions.
The model file names no subsystems; reactions are grouped by the subsystem or pathway that their identifiers have in BiGG, VMH, KEGG or MetaCyc, so a group may be only a fragment of its pathway.

- Reduced adrenal ferredoxin + 2 NADP+ → Oxidized adrenal ferredoxin + 2 NADPH in the cytoplasm. FRDO2r (EC 1.18.1.6), no gene assigned.
- Reduced adrenal ferredoxin + 2 NAD+ → Oxidized adrenal ferredoxin + 2 NADH in the cytoplasm. FRDO3r, no gene assigned.
- 2 H+ [cytoplasm] + Menaquinol 8 [cytoplasm] + 0.5 O2 [cytoplasm] → H2O [cytoplasm] + 2 H+ [extracellular] + Menaquinone 8 [cytoplasm]. CYTBD2, no gene assigned.

Subsystem: Redox Metabolism